Pyruvate metabolism in an organism or community that the file does not name
Subsystem of GintestinalisAssemblageBGS (maureencarey/paradigm), a genome-scale metabolic model of an organism or community that the file does not name. It holds 9 reactions and 8 genes.
The model file names no subsystems; reactions are grouped by the subsystem or pathway that their identifiers have in BiGG, VMH, KEGG or MetaCyc, so a group may be only a fragment of its pathway.

reaction | equation | compartment | EC | gene rule | PMID
Aldose reductase (acetol) | Acetol cytosol + H+ + NADPH → (S)-Propane-1,2-diol + NADP+ | cytosol | - | GL50581_396-t26_1-p1 | -
Sodium transport out via ABC system | ATP [cytosol] + H2O [cytosol] + Sodium [cytosol] → ADP [cytosol] + H+ [cytosol] + Sodium [extracellular space] + Phosphate [cytosol] | several | 3.6.3.15, 3.6.3.7 | GL50581_453-t26_1-p1 | -
Oxaloacetate decarboxylase | H+ + Oxaloacetate → CO2 + Pyruvate | cytosol | 4.1.1.-, 4.1.1.3, 1.1.1.40, 1.1.1.38 | GL50581_1829-t26_1-p1 | -
Pyruvate synthase | CoA + 2 Flavodoxin semi oxidized + Pyruvate → Acetyl-CoA + CO2 + 2 Flavodoxin reduced + H+ | cytosol | - | GL50581_1047-t26_1-p1 or GL50581_4147-t26_1-p1 | -
Acetaldehyde dehydrogenase | Acetyl-CoA + 2 H+ + 2 NADH → CoA + Ethanol + 2 NAD+ | cytosol | - | GL50581_1580-t26_1-p1 | -
Alcohol dehydrogenase (ethanol) | Ethanol + NAD+ → Acetaldehyde + H+ + NADH | cytosol | 1.1.1.1, 1.1.1.71 | GL50581_1580-t26_1-p1 or GL50581_396-t26_1-p1 | -
Acetaldehyde dehydrogenase (acetylating) | Acetaldehyde + CoA + NAD+ → Acetyl-CoA + H+ + NADH | cytosol | 1.2.1.10 | (GL50581_2728-t26_1-p1 and GL50581_396-t26_1-p1) or GL50581_1580-t26_1-p1 or GL50581_396-t26_1-p1 | -
Alcohol dehydrogenase  reverse rxn  acetaldehyde   ethanol | Acetaldehyde + H+ + NADH → Ethanol + NAD+ | cytosol | 1.1.1.1, 1.1.1.71 | GL50581_1580-t26_1-p1 | -
Pyruvate flavodoxin oxidoreductase | CoA + Flavodoxin (oxidized) - obsolete + H+ + Pyruvate → Acetyl-CoA + CO2 + Flavodoxin (reduced) - obsolete | cytosol | 1.2.7.-, 1.2.7.1 | GL50581_1047-t26_1-p1 or GL50581_2531-t26_1-p1 or GL50581_4147-t26_1-p1 | -